A KEGG organism pathway
Organism: Gilvimarinus japonicus (Prokaryotes > Bacteria > other Gammaproteobacteria > Gilvimarinus)
The steps and any description are KEGG's general ones. This genome's genes are matched to them by orthology.
Only part of this genome's gene assignments is listed here.

Reactions:
Nitrite => Ammonia. Ammonia + 3 NAD+ + 2 H2O <=> Nitrite + 3 NADH + 3 H+ (R00787, EC 1.7.1.15). Catalysed by nitrite reductase (NADH) small subunit: nirD (R50076_33760).

Name of this pathway: Nitrogen cycle - Gilvimarinus japonicus
KEGG pathway gjp01310
Class: Pathway map
